Cardiolipin Biosynthesis CL(20:4(5Z,8Z,11Z,14Z)/20:4(5Z,8Z,11Z,14Z)/22:1(13Z)/22:1(13Z)) (SMP0100020, PW101043)

Organism: Drosophila melanogaster
Category: Metabolic

Summary
Cardiolipin (CL) is an important component of the inner mitochondrial membrane where it constitutes about 20% of the total lipid composition. It is essential for the optimal function of numerous enzymes that are involved in mitochondrial energy metabolism (Wikipedia). Cardiolipin biosynthesis occurs mainly in the mitochondria, but there also exists an alternative synthesis route for CDP-diacylglycerol that takes place in the endoplasmic reticulum. This second route may supplement this pathway. All membrane-localized enzymes are coloured dark green in the image. First, dihydroxyacetone phosphate (or glycerone phosphate) from glycolysis is used by the cytosolic enzyme glycerol-3-phosphate dehydrogenase [NAD(+)] to synthesize sn-glycerol 3-phosphate. Second, the mitochondrial outer membrane enzyme glycerol-3-phosphate acyltransferase esterifies an acyl-group to the sn-1 position of sn-glycerol 3-phosphate to form 1-acyl-sn-glycerol 3-phosphate (lysophosphatidic acid or LPA). Third, the enzyme 1-acyl-sn-glycerol-3-phosphate acyltransferase converts LPA into phosphatidic acid (PA or 1,2-diacyl-sn-glycerol 3-phosphate) by esterifying an acyl-group to the sn-2 position of the glycerol backbone. PA is then transferred to the inner mitochondrial membrane to continue cardiolipin synthesis. Fourth, magnesium-dependent phosphatidate cytidylyltransferase catalyzes the conversion of PA into CDP-diacylglycerol. Fifth, CDP-diacylglycerol--glycerol-3-phosphate 3-phosphatidyltransferase synthesizes phosphatidylglycerophosphate (PGP). Sixth, phosphatidylglycerophosphatase and protein-tyrosine phosphatase dephosphorylates PGP to form phosphatidylglycerol (PG). Last, cardiolipin synthase catalyzes the synthesis of cardiolipin by transferring a phosphatidyl group from a second CDP-diacylglycerol to PG. It requires a divalent metal cation cofactor.

Proteins
Phosphatidate cytidylyltransferase (CdsA-RA, B6IDT4); BcDNA.GH07066 (mino, Q9Y137); 1-acyl-sn-glycerol-3-phosphate acyltransferase (Agpat1, Q9VYJ4); Glycerol-3-phosphate dehydrogenase [NAD(+)], cytoplasmic (Gpdh, Q9VML0); CDP-diacylglycerol--glycerol-3-phosphate 3-phosphatidyltransferase (PL D, Q9VE36); Phosphatidylglycerophosphatase and protein-tyrosine phosphatase 1 (PTPMT1, Q9VCI6); Probable cardiolipin synthase (CMP-forming) (CLS, Q9VBN4)

Metabolites
Arachidonyl-CoA; CDP-DG(20:4(5Z,8Z,11Z,14Z)/20:4(5Z,8Z,11Z,14Z)); CDP-DG(22:1(13Z)/22:1(13Z)); CL(20:4(5Z,8Z,11Z,14Z)/20:4(5Z,8Z,11Z,14Z)/22:1(13Z)/22:1(13Z)); Coenzyme A; Cytidine monophosphate; Cytidine triphosphate; Dihydroxyacetone phosphate; Glycerol 3-phosphate; Hydrogen Ion; LPA(20:4(5Z,8Z,11Z,14Z)/0:0); NAD; NADH; PA(20:4(5Z,8Z,11Z,14Z)/20:4(5Z,8Z,11Z,14Z)); PG(20:4(5Z,8Z,11Z,14Z)/20:4(5Z,8Z,11Z,14Z)); PGP(20:4(5Z,8Z,11Z,14Z)/20:4(5Z,8Z,11Z,14Z)); Phosphate; Pyrophosphate; Water

Steps
1. NADH + Dihydroxyacetone phosphate + Hydrogen Ion => NAD + Glycerol 3-phosphate; catalysed by Glycerol-3-phosphate dehydrogenase [NAD(+)], cytoplasmic (Gpdh)
2. Arachidonyl-CoA + Glycerol 3-phosphate => Coenzyme A + LPA(20:4(5Z,8Z,11Z,14Z)/0:0); catalysed by BcDNA.GH07066 (mino)
3. LPA(20:4(5Z,8Z,11Z,14Z)/0:0) + Arachidonyl-CoA => Coenzyme A + PA(20:4(5Z,8Z,11Z,14Z)/20:4(5Z,8Z,11Z,14Z)); catalysed by 1-acyl-sn-glycerol-3-phosphate acyltransferase (Agpat1)
4. Transport: PA(20:4(5Z,8Z,11Z,14Z)/20:4(5Z,8Z,11Z,14Z)) [Mitochondrial Outer Membrane] => PA(20:4(5Z,8Z,11Z,14Z)/20:4(5Z,8Z,11Z,14Z)) [Mitochondrial Inner Membrane]
5. Cytidine triphosphate + PA(20:4(5Z,8Z,11Z,14Z)/20:4(5Z,8Z,11Z,14Z)) => Pyrophosphate + CDP-DG(20:4(5Z,8Z,11Z,14Z)/20:4(5Z,8Z,11Z,14Z)); catalysed by Phosphatidate cytidylyltransferase (CdsA-RA); EC 2.7.7.41
6. CDP-DG(20:4(5Z,8Z,11Z,14Z)/20:4(5Z,8Z,11Z,14Z)) + Glycerol 3-phosphate => Cytidine monophosphate + PGP(20:4(5Z,8Z,11Z,14Z)/20:4(5Z,8Z,11Z,14Z)); catalysed by CDP-diacylglycerol--glycerol-3-phosphate 3-phosphatidyltransferase (PL D); EC 2.7.8.5
7. Water + PGP(20:4(5Z,8Z,11Z,14Z)/20:4(5Z,8Z,11Z,14Z)) => Phosphate + PG(20:4(5Z,8Z,11Z,14Z)/20:4(5Z,8Z,11Z,14Z)); catalysed by Phosphatidylglycerophosphatase and protein-tyrosine phosphatase 1 (PTPMT1)
8. CDP-DG(22:1(13Z)/22:1(13Z)) + PG(20:4(5Z,8Z,11Z,14Z)/20:4(5Z,8Z,11Z,14Z)) => Cytidine monophosphate + CL(20:4(5Z,8Z,11Z,14Z)/20:4(5Z,8Z,11Z,14Z)/22:1(13Z)/22:1(13Z)); catalysed by Probable cardiolipin synthase (CMP-forming) (CLS)

Linked pathways
Glycolysis via Dihydroxyacetone phosphate